# Quorum sensing - Synechococcus sp. NB0720_010
KEGG pathway syno02024
Organism: Synechococcus sp. NB0720_010 (Prokaryotes > Bacteria > Cyanobacteriota > Synechococcus)
Derived from the reference map by orthology, which does not show that the pathway is active here.
Only part of this genome's gene assignments is listed here.
Class: Cellular Processes > Cellular community - prokaryotes

[Genes]
* secA (LY254_07940): preprotein translocase subunit SecA [K03070; EC 7.4.2.8]
* secE (LY254_09310): preprotein translocase subunit SecE [K03073]
* secG (LY254_10945): preprotein translocase subunit SecG [K03075]
* secY (LY254_06160): preprotein translocase subunit SecY [K03076]
* ffh (LY254_11510): signal recognition particle subunit SRP54 [K03106; EC 3.6.5.4]
* ftsY (LY254_07795): fused signal recognition particle receptor [K03110]
* yidC (LY254_04880): YidC/Oxa1 family membrane protein insertase [K03217]
* ribD (LY254_11355): diaminohydroxyphosphoribosylaminopyrimidine deaminase / 5-amino-6-(5-phosphoribosylamino)uracil reductase [K11752; EC 3.5.4.26, 1.1.1.193]
